Valine, leucine and isoleucine degradation in Pseudomonas otitidis DSM 17224
Subsystem of EMBL GEMs Pseudomonas otitidis DSM 17224, a genome-scale metabolic model of Pseudomonas otitidis DSM 17224. It holds 5 reactions and 3 genes.
The model file names no subsystems; reactions are grouped by the subsystem or pathway that their identifiers have in BiGG, VMH, KEGG or MetaCyc, so a group may be only a fragment of its pathway.

1. 3-hydroxyacyl-CoA dehydratase (3-hydroxyisobutyryl-CoA) (mitochondria) (ECOAH12), EC 4.2.1.17
   H2O + 2-Methylprop-2-enoyl-CoA → (S)-3-Hydroxyisobutyryl-CoA  (cytosol)

2. 2 Methylprop 2 enoyl CoA  2 Methylbut 2 enoyl CoA (ECOAH9ir), EC 4.2.1.17
   H2O + Trans-2-Methylbut-2-enoyl-CoA ⇌ (S)-3-Hydroxy-2-methylbutyryl-CoA  (cytosol)
   Genes: WP_074970733.1

3. 3 hydroxyacyl CoA dehydrogenase  2 Methylacetoacetyl CoA (HACD9), EC 1.1.1.35
   NAD+ + (S)-3-Hydroxy-2-methylbutyryl-CoA ⇌ H+ + NADH + 2-Methyl-3-acetoacetyl-CoA  (cytosol)

4. 2-Methylacetyl-CoA thiolase (MACCOAT), EC 2.3.1.9
   CoA + 2-Methyl-3-acetoacetyl-CoA → Acetyl-CoA + Propanoyl-CoA  (cytosol)
   Genes: WP_074970040.1 or WP_074972491.1

5. 2-oxoisovalerate dehydrogenase (acylating; 3-methyl-2-oxopentanoate) (OIVD3), EC 1.2.1.25
   (S)-3-Methyl-2-oxopentanoate + CoA + NAD+ → CO2 + NADH + 2-Methylbutanoyl-CoA  (cytosol)